Glyoxylate and dicarboxylate metabolism in Escherichia coli P0304816 15
Subsystem of AGORA2 Escherichia coli P0304816 15, a genome-scale metabolic model of Escherichia coli P0304816 15, version 2.01. It holds 17 reactions and 25 genes.

1. Formate Dehydrogenase, EC 1.2.1.2
   Formate + NAD+ -> CO2 + NADH  (cytosol)
   Genes: ECP030481615_RS02640 or (ECP030481615_RS02625 or ECP030481615_RS02630) or ECP030481615_RS02635 or ECP030481615_RS08195 or ECP030481615_RS21175 or ECP030481615_RS21165 or ECP030481615_RS21170 or ECP030481615_RS21185

2. Glycolaldehyde dehydrogenase, EC 1.2.1.21
   glycolaldehyde + H2O + NAD+ <-> glycolate + 2 H+ + NADH  (cytosol)
   Genes: ECP030481615_RS07890

3. Glycolate oxidase, EC 1.1.3.15
   glycolate + O2 -> glyoxylate + Hydrogen peroxide  (cytosol)
   Genes: unknown gene and ECP030481615_RS16250

4. glyoxalate carboligase, EC 4.1.1.47
   2 glyoxylate + H+ -> 2-Hydroxy-3-oxopropanoate + CO2  (cytosol)
   Genes: ECP030481615_RS02775

5. hydroxypyruvate isomerase, EC 5.3.1.22
   3-hydroxypyruvate <-> 2-Hydroxy-3-oxopropanoate  (cytosol)
   Genes: ECP030481615_RS02780 or ECP030481615_RS14580

6. tartronate semialdehyde reductase irreversible
   2-Hydroxy-3-oxopropanoate + H+ + NADH -> D-glycerate + NAD+  (cytosol)
   Genes: ECP030481615_RS17010 or ECP030481615_RS02785

7. tartronate semialdehyde reductase, NADP, EC 1.1.1.60
   2-Hydroxy-3-oxopropanoate + H+ + NADPH <-> D-glycerate + NADP+  (cytosol)
   Genes: ECP030481615_RS17010 or ECP030481615_RS02785

8. Glyoxylate synthase, reversible, EC 2.3.3.9
   CoA + H+ + L-malate <-> Acetyl-CoA + glyoxylate + H2O  (cytosol)
   Genes: 1116191.3.3203_45.peg or 1116191.3.4289_44.peg

9. Glycolate oxidase, EC 1.1.3.15
   glycolate + Ubiquinone-8 -> glyoxylate + Ubiquinol-8  (cytosol)
   Genes: ECP030481615_RS16250 and ECP030481615_RS16240 and ECP030481615_RS16245

10. Glycolate oxidase, EC 1.1.3.15
   glycolate + Menaquinone 8 -> glyoxylate + Menaquinol 8  (cytosol)
   Genes: ECP030481615_RS16250 and ECP030481615_RS16240 and ECP030481615_RS16245

11. Glycolate oxidase, EC 1.1.3.15
   2-Demethylmenaquinone 8 + glycolate -> 2-Demethylmenaquinol 8 + glyoxylate  (cytosol)
   Genes: ECP030481615_RS16245 and ECP030481615_RS16250 and ECP030481615_RS16240

12. lacaldehyde reductase (S-propane-1,2-diol forming), EC 1.1.1.77
   H+ + (S)-lactaldehyde + NADH <-> (S)-propane-1,2-diol + NAD+  (cytosol)
   Genes: ECP030481615_RS14910

13. Phosphoglycolate Phosphatase, EC 3.1.3.18
   2-phosphonatoglycolate(3-) + H2O -> glycolate + phosphate  (cytosol)
   Genes: ECP030481615_RS18415

14. (R,R)-tartrate carboxy-lyase (D-glycerate-forming), irreversible
   H+ + L-tartrate -> CO2 + D-glycerate  (cytosol)
   Genes: ECP030481615_RS09845 and ECP030481615_RS09845

15. L(+)-tartrate dehydratase, EC 4.2.1.32
   L-tartrate -> H2O + Oxaloacetate  (cytosol)
   Genes: ECP030481615_RS16695 or ECP030481615_RS16690

16. tartrate dehydrogenase, EC 1.1.1.93
   NAD+ + L-tartrate <-> H+ + NADH + Oxaloglycolate  (cytosol)
   Genes: ECP030481615_RS09845 and ECP030481615_RS09845

17. meso-Tartaric acid:NAD+ oxidoreductase, EC 1.1.1.93
   NAD+ + meso-Tartrate <-> H+ + NADH + Oxaloglycolate  (cytosol)
   Genes: ECP030481615_RS09845 and ECP030481615_RS09845